Lactobacillus_delbrueckii_subsp_bulgaricus_ATCC_BAA_365 (opencobra/cobratoolbox): Nucleotide interconversion
Organism: Lactobacillus delbrueckii
64 reactions and 29 genes.

1. 2,3-Cyclic UMP 3-nucleotidohydrolase
   H2O + 2',3'-cyclic UMP(1-) => 3'-UMP(2-) + H+  (cytosol)
   Genes: 321956.5.peg.670

2. 2,3-Cyclic CMP 3-nucleotidohydrolase
   H2O + 2,3-Cyclic CMP => H+ + 3-cmp  (cytosol)
   Genes: 321956.5.peg.670

3. 2,3-Cyclic AMP 3-nucleotidohydrolase
   H2O + 2,3-Cyclic AMP => H+ + 3'-AMP(2-)  (cytosol)
   Genes: 321956.5.peg.670

4. 2,3-Cyclic GMP 3-nucleotidohydrolase
   H2O + 2,3-Cyclic GMP => H+ + 3-GMP  (cytosol)
   Genes: 321956.5.peg.670

5. adenylate kinase, EC 2.7.4.3
   ATP + AMP <=> 2 ADP  (cytosol)
   Genes: 321956.5.peg.332

6. adentylate kinase (GTP), EC 2.7.4.10, 2.7.4.4
   AMP + GTP <=> ADP + GDP  (cytosol)
   Genes: 321956.5.peg.332

7. adenylate cyclase, EC 4.6.1.1
   ATP => Diphosphate + 3',5'-cyclic AMP(1-)  (cytosol)
   Genes: 321956.5.peg.461

8. ADPribose diphosphatase, EC 3.6.1.13
   H2O + ADPribose => 2 H+ + AMP + alpha-D-Ribose 5-phosphate  (cytosol)
   Genes: 321956.5.peg.1358 or 321956.5.peg.613

9. 3',5'-bisphosphate nucleotidase, EC 3.1.3.7, 3.1.3.97
   H2O + adenosine 3',5'-bismonophosphate(4-) => phosphate + AMP  (cytosol)

10. ATPcytidine 5-phosphotransferase, EC 2.7.1.213, 2.7.1.48
   ATP + Cytidine => H+ + ADP + CMP  (cytosol)
   Genes: 321956.5.peg.402 and 321956.5.peg.403

11. cytidine kinase (GTP), EC 2.7.1.213, 2.7.1.48
   GTP + Cytidine => H+ + GDP + CMP  (cytosol)
   Genes: 321956.5.peg.402 and 321956.5.peg.403

12. cytidylate kinase (CMP), EC 2.7.4.14, 2.7.4.25
   ATP + CMP <=> ADP + CDP  (cytosol)
   Genes: 321956.5.peg.688

13. adenylate kinase (CTP)
   AMP + CTP <=> ADP + CDP  (cytosol)
   Genes: 321956.5.peg.332

14. nucleoside-diphosphate kinase (ATP:CDP), EC 2.7.4.6
   ATP + CDP <=> ADP + CTP  (cytosol)

15. ribonucleoside-triphosphate reductase (CTP), EC 1.17.4.2
   CTP + Reduced thioredoxin => H2O + dCTP + Oxidized thioredoxin  (cytosol)
   Genes: 321956.5.peg.166

16. adenylate kinase (dCTP)
   AMP + dCTP <=> ADP + dCDP  (cytosol)
   Genes: 321956.5.peg.332

17. cytidylate kinase (dCMP), EC 2.7.4.13, 2.7.4.14, 2.7.4.25
   ATP + dCMP <=> ADP + dCDP  (cytosol)
   Genes: 321956.5.peg.688

18. nucleoside-diphosphate kinase (ATP:dCDP), EC 2.7.4.6
   ATP + dCDP <=> ADP + dCTP  (cytosol)

19. deoxyuridine kinase (ATP:Deoxyuridine), EC 2.7.1.145, 2.7.1.21
   ATP + Deoxyuridine => H+ + ADP + dUMP  (cytosol)
   Genes: 321956.5.peg.562

20. thymidylate synthase, EC 2.1.1.45
   dUMP + 5,10-Methylenetetrahydrofolate => 7,8-Dihydrofolate + dTMP  (cytosol)
   Genes: 321956.5.peg.647

21. dTMP kinase, EC 2.7.4.12, 2.7.4.13, 2.7.4.9
   ATP + dTMP => ADP + dTDP  (cytosol)
   Genes: 321956.5.peg.1308

22. adenylate kinase (dTTP)
   AMP + dTTP <=> ADP + dTDP  (cytosol)
   Genes: 321956.5.peg.332

23. nucleoside-diphosphate kinase (ATP:dTDP), EC 2.7.4.6
   ATP + dTDP <=> ADP + dTTP  (cytosol)

24. ATP:dUMP phosphotransferase
   ATP + dUMP <=> ADP + dUDP  (cytosol)
   Genes: 321956.5.peg.1082

25. adenylate kinase (dUTP)
   AMP + dUTP <=> ADP + dUDP  (cytosol)
   Genes: 321956.5.peg.332

26. Nucleoside-diphosphate kinase (ATP:dUDP), EC 2.7.4.6
   ATP + dUDP <=> ADP + dUTP  (cytosol)

27. Inosine hydrolase, EC 3.2.2.1, 3.2.2.2, 3.2.2.8
   H2O + Inosine => D-ribose + Hypoxanthine  (cytosol)
   Genes: 321956.5.peg.419 or 321956.5.peg.663

28. nucleoside-diphosphate kinase (ATP:GDP), EC 2.7.4.6
   ATP + GDP <=> ADP + GTP  (cytosol)

29. nucleoside-diphosphate kinase (ATP:UDP), EC 2.7.4.6
   ATP + UDP <=> ADP + UTP  (cytosol)

30. CTP synthase (NH3), EC 6.3.4.2
   ATP + Ammonium + UTP => 2 H+ + phosphate + ADP + CTP  (cytosol)
   Genes: 321956.5.peg.275

31. UTPcytidine 5-phosphotransferase
   UTP + Cytidine => H+ + CMP + UDP  (cytosol)
   Genes: 321956.5.peg.402 and 321956.5.peg.403

32. ribonucleoside-triphosphate reductase (UTP), EC 1.17.4.2
   Reduced thioredoxin + UTP => H2O + dUTP + Oxidized thioredoxin  (cytosol)
   Genes: 321956.5.peg.166

33. Uridine triphosphate:AMP phosphotransferase
   AMP + UTP <=> ADP + UDP  (cytosol)
   Genes: 321956.5.peg.332

34. 5'-nucleotidase (AMP), EC 3.1.3.5
   H2O + AMP => phosphate + Adenosine  (cytosol)
   Genes: 321956.5.peg.1102

35. guanosine-3,5-bis(diphosphate) 3-diphosphatase, EC 3.1.7.2
   H2O + Guanosine 3,5-bis(diphosphate) => Diphosphate + GDP  (cytosol)
   Genes: 321956.5.peg.720

36. ribonucleoside-triphosphate reductase (ATP), EC 1.17.4.2
   ATP + Reduced thioredoxin => H2O + dATP + Oxidized thioredoxin  (cytosol)
   Genes: 321956.5.peg.166

37. adenylate kinase (dATP)
   AMP + dATP <=> ADP + dADP  (cytosol)
   Genes: 321956.5.peg.332

38. guanylate kinase (GMPdATP), EC 2.7.4.8
   dATP + GMP <=> GDP + dADP  (cytosol)
   Genes: 321956.5.peg.1139 or 321956.5.peg.1574

39. Nucleoside-diphosphate kinase (ATP:dADP), EC 2.7.4.6
   ATP + dADP <=> ADP + dATP  (cytosol)

40. ATP:AMP phosphotransferase Purine metabolism EC:2.7.4.11
   ATP + dAMP(2-) <=> ADP + dADP  (cytosol)
   Genes: 321956.5.peg.332

41. ribonucleoside-triphosphate reductase (GTP), EC 1.17.4.2
   GTP + Reduced thioredoxin => H2O + dGTP + Oxidized thioredoxin  (cytosol)
   Genes: 321956.5.peg.166

42. adenylate kinase (dGTP)
   AMP + dGTP <=> ADP + dGDP  (cytosol)
   Genes: 321956.5.peg.332

43. deoxyguanylate kinase (dGMP:ATP), EC 2.7.4.12, 2.7.4.13, 2.7.4.8
   ATP + dGMP <=> ADP + dGDP  (cytosol)
   Genes: 321956.5.peg.1139 or 321956.5.peg.1574

44. Nucleoside-diphosphate kinase (ATP:dGDP), EC 2.7.4.6
   ATP + dGDP <=> ADP + dGTP  (cytosol)

45. Nucleoside triphosphate tripolyhydrolase, EC 3.1.5.1
   H2O + dGTP => triphosphate(5-) + Deoxyguanosine  (cytosol)
   Genes: 321956.5.peg.272

46. ATP:deoxyguanosine 5-phosphotransferase Purine metabolism EC:2.7.1.113
   ATP + Deoxyguanosine => H+ + ADP + dGMP  (cytosol)
   Genes: (321956.5.peg.1699 and 321956.5.peg.1700) or (321956.5.peg.1699 and 321956.5.peg.1700)

47. 5'-nucleotidase (dGMP), EC 3.1.3.5, 3.1.3.89
   H2O + dGMP => phosphate + Deoxyguanosine  (cytosol)
   Genes: 321956.5.peg.1102

48. adenylate kinase (Inorganic triphosphate), EC 2.7.4.3
   AMP + triphosphate(5-) <=> Diphosphate + ADP  (cytosol)
   Genes: 321956.5.peg.332

49. thymidine kinase (ATP:thymidine), EC 2.7.1.145, 2.7.1.21
   ATP + Thymidine => H+ + ADP + dTMP  (cytosol)
   Genes: 321956.5.peg.562

50. UMP kinase, EC 2.7.4.14, 2.7.4.22, 2.7.4.4
   ATP + UMP <=> ADP + UDP  (cytosol)
   Genes: 321956.5.peg.1082

51. adenylosuccinate synthase, EC 6.3.4.4
   GTP + L-aspartate(1-) + IMP => 2 H+ + phosphate + GDP + N6-(1,2-Dicarboxyethyl)-AMP  (cytosol)
   Genes: 321956.7.peg.248 and 321956.7.peg.249

52. ITPcytidine 5-phosphotransferase
   Cytidine + ITP(3-) => H+ + CMP + IDP(3-)  (cytosol)
   Genes: 321956.5.peg.688

53. nucleoside-diphosphate kinase (ATP:IDP), EC 2.7.4.6
   ATP + IDP(3-) <=> ADP + ITP(3-)  (cytosol)

54. Deoxyadenosine deaminase, EC 3.5.4.4
   H2O + H+ + 2-deoxyadenosine => Ammonium + Deoxyinosine  (cytosol)
   Genes: 321956.5.peg.1178

55. deoxyadenosine kinase, EC 2.7.1.145, 2.7.1.74, 2.7.1.76
   ATP + 2-deoxyadenosine => H+ + ADP + dAMP(2-)  (cytosol)
   Genes: (321956.5.peg.1699 and 321956.5.peg.1700) or (321956.5.peg.1699 and 321956.5.peg.1700)

56. 5'-nucleotidase (dAMP), EC 3.1.3.5, 3.1.3.89
   H2O + dAMP(2-) => phosphate + 2-deoxyadenosine  (cytosol)
   Genes: 321956.5.peg.1102

57. guanylate kinase (GMP:ATP), EC 2.7.4.8
   ATP + GMP <=> ADP + GDP  (cytosol)
   Genes: 321956.5.peg.1139 or 321956.5.peg.1574

58. GMP reductase, EC 1.7.1.7
   2 H+ + NADPH + GMP => NADP+ + Ammonium + IMP  (cytosol)
   Genes: 321956.5.peg.216

59. IMP dehydrogenase, EC 1.1.1.205
   H2O + NAD+ + IMP => H+ + NADH + Xanthosine 5'-phosphate  (cytosol)
   Genes: 321956.5.peg.221

60. GMP synthase, EC 6.3.5.2
   H2O + ATP + L-glutamine + Xanthosine 5'-phosphate => 2 H+ + AMP + Diphosphate + L-glutamate(1-) + GMP  (cytosol)
   Genes: 321956.5.peg.222

61. 5'-nucleotidase (GMP), EC 3.1.3.5
   H2O + GMP => phosphate + Guanosine  (cytosol)
   Genes: 321956.5.peg.1102

62. Guanosine ribohydrolase, EC 3.2.2.1, 3.2.2.8
   H2O + Guanosine => D-ribose + Guanine  (cytosol)
   Genes: 321956.5.peg.419 or 321956.5.peg.663

63. 5'-nucleotidase (XMP), EC 3.1.3.5
   H2O + Xanthosine 5'-phosphate => phosphate + xanthosine  (cytosol)
   Genes: 321956.5.peg.1102

64. Xanthosine hydrolase, EC 3.2.2.1
   H2O + xanthosine => D-ribose + Xanthine  (cytosol)
   Genes: 321956.5.peg.419 or 321956.5.peg.663